Path2Models BMID000000140206: Cysteine and methionine metabolism
Organism: Cytophaga hutchinsonii (strain ATCC 33406 / NCIMB 9469)
27 reactions and 33 genes.
The model assigns no subsystems; reactions are grouped by the KEGG pathway of their KEGG reaction, so a group may be only a fragment of its pathway. Arrows are two-way because the pipeline did not curate directions.

- ATP + L-aspartate(1-) ⇌ 4-phosphonato-L-aspartic acid(2-) + ADP in the intracellular. ATP:L-aspartate 4-phosphotransferase (EC 2.7.2.4), encoded by CHU_0073 or CHU_3721 or MetaCyc_GJ83_75_MONOMER or MetaCyc_GJ83_3714_MONOMER. KEGG R00480.
- H(+) + 4-phosphonato-L-aspartic acid(2-) + NADPH ⇌ L-aspartate 4-semialdehyde + NADP(+) + phosphate in the intracellular. L-Aspartate-4-semialdehyde:NADP+ oxidoreductase (phosphorylating) (EC 1.2.1.11), encoded by CHU_0139 or MetaCyc_GJ83_144_MONOMER. KEGG R02291.
- H(+) + NADH(2-) + L-aspartate 4-semialdehyde ⇌ L-homoserine zwitterion + NAD(+) in the intracellular. L-Homoserine:NAD+ oxidoreductase (EC 1.1.1.3), encoded by CHU_0073. KEGG R01773.
- H(+) + L-aspartate 4-semialdehyde + NADPH ⇌ L-homoserine zwitterion + NADP(+) in the intracellular. L-homoserine:NADP+ oxidoreductase (EC 1.1.1.3), encoded by CHU_0073 or MetaCyc_GJ83_75_MONOMER. KEGG R01775.
- CoA + O-acetyl-L-homoserine zwitterion ⇌ acetyl-CoA(4-) + L-homoserine zwitterion in the intracellular. Acetyl-CoA:L-homoserine O-acetyltransferase (EC 2.3.1.31), encoded by CHU_0136 or MetaCyc_GJ83_141_MONOMER. KEGG R01776.
- CoA + O-acetyl-L-serine zwitterion ⇌ acetyl-CoA(4-) + L-serine in the intracellular. acetyl-CoA:L-serine O-acetyltransferase (EC 2.3.1.30), encoded by CHU_0685 or CHU_1816 or MetaCyc_GJ83_693_MONOMER or MetaCyc_GJ83_1819_MONOMER. KEGG R00586.
- adenine + 5-S-methyl-5-thio-alpha-D-ribofuranose ⇌ 5'-S-methyl-5'-thioadenosine + H2O in the intracellular. Methylthioadenosine methylthioribohydrolase (EC 3.2.2.16, 3.2.2.9), encoded by CHU_2004 or MetaCyc_GJ83_2011_MONOMER. KEGG R01401.
- 2-oxoglutarate + L-cysteate(1-) ⇌ 3-sulfonatopyruvate(2-) + L-glutamate in the intracellular. L-cysteate:2-oxoglutarate aminotransferase (EC 2.6.1.1), encoded by CHU_0784. KEGG R02433.
- 2-oxoglutarate + 3-sulfino-L-alanine ⇌ 3-sulfinyl-pyruvate + L-glutamate in the intracellular. 3-sulfino-L-alanine:2-oxoglutarate aminotransferase (EC 2.6.1.-, 2.6.1.1), encoded by CHU_0784. KEGG R02619.
- 2-oxoglutarate + L-cysteine zwitterion ⇌ 3-mercaptopyruvate + L-glutamate in the intracellular. L-Cysteine:2-oxoglutarate aminotransferase (EC 2.6.1.1, 2.6.1.3), encoded by CHU_0784. KEGG R00895.
- 2-oxoglutarate + L-cysteine zwitterion ⇌ 3-mercaptopyruvate + glutamate(1-) in the intracellular. L-cysteine:2-oxoglutarate aminotransferase (EC 2.6.1.1), encoded by CHU_0784. KEGG R00896.
- H2O + L-cystathionine dizwitterion ⇌ homocysteine zwitterion + NH4(+) + pyruvate in the intracellular. L-cystathionine L-homocysteine-lyase (deaminating; pyruvate-forming) (EC 4.4.1.8), encoded by MetaCyc_GJ83_2636_MONOMER. KEGG R01286.
- O-succinyl-L-homoserinate(1-) + hydrogen sulfide ⇌ homocysteine zwitterion + succinate(2-) in the intracellular. O4-succinyl-L-homoserine:hydrogen sulfide S-(3-amino-3-carboxypropyl)transferase (EC 2.5.1.-, 2.5.1.48, 4.2.99.9), encoded by CHU_2639. KEGG R01288.
- L-methionine zwitterion + (6S)-5,6,7,8-tetrahydrofolate ⇌ homocysteine zwitterion + 5-methyltetrahydrofolate(2-) in the intracellular. 5-Methyltetrahydrofolate:L-homocysteine S-methyltransferase (EC 2.1.1.13, 2.1.1.14), encoded by CHU_1433 or CHU_1434 or CHU_3320 or MetaCyc_GJ83_1430_MONOMER or MetaCyc_GJ83_1431_MONOMER. KEGG R00946.
- homocysteine zwitterion + 5-methyltetrahydropteroyltri-L-glutamate(4-) ⇌ tetrahydropteroyltri-L-glutamate(4-) + L-methionine zwitterion in the intracellular. 5-Methyltetrahydropteroyltri-L-glutamate:L-homocysteine S-methyltransferase (EC 2.1.1.14), encoded by CHU_3320 or CHU_1433 or CHU_1434 or MetaCyc_GJ83_3317_MONOMER. KEGG R04405.
- H2O + ATP + L-methionine zwitterion ⇌ diphosphate(3-) + S-adenosyl-L-methionine + phosphate in the intracellular. ATP:L-methionine S-adenosyltransferase (EC 2.5.1.6), encoded by CHU_3400 or MetaCyc_GJ83_3396_MONOMER. KEGG R00177.
- H(+) + S-adenosyl-L-homocysteine + L-methionine zwitterion ⇌ homocysteine zwitterion + S-adenosyl-L-methionine in the intracellular. S-Adenosyl-L-methionine:L-homocysteine S-methyltransferase (EC 2.1.1.-, 2.1.1.10), encoded by CHU_1433 or CHU_1434 or CHU_3320. KEGG R00650.
- S-adenosyl-L-homocysteine + H2O ⇌ homocysteine zwitterion + adenosine in the intracellular. S-Adenosyl-L-homocysteine hydrolase (EC 3.3.1.1), encoded by CHU_0610 or MetaCyc_GJ83_617_MONOMER. KEGG R00192.
- O-acetyl-L-homoserine zwitterion + hydrogen sulfide ⇌ homocysteine zwitterion + acetate in the intracellular. O-acetyl-L-homoserine:hydrogen sulfide S-(3-amino-3-carboxypropyl)transferase (EC 2.5.1.49, 4.2.99.10, 4.2.99.8), encoded by CHU_0274 or CHU_1812 or MetaCyc_GJ83_285_MONOMER or MetaCyc_GJ83_1815_MONOMER. KEGG R01287.
- acetate + L-cysteine zwitterion ⇌ O-acetyl-L-serine zwitterion + hydrogen sulfide in the intracellular. O3-acetyl-L-serine:hydrogen-sulfide 2-amino-2-carboxyethyltransferase (EC 2.5.1.47, 2.5.1.49, 2.5.1.65, 4.2.99.8), encoded by CHU_0684 or MetaCyc_GJ83_692_MONOMER. KEGG R00897.
- H(+) + S-sulfo-L-cysteine + acetate ⇌ trioxidosulfanidosulfate(1-) + O-acetyl-L-serine zwitterion in the intracellular. O3-Acetyl-L-serine acetate-lyase (adding hydrogen sulfide) (EC 2.5.1.47, 2.5.1.48), encoded by CHU_0684 or MetaCyc_GJ83_692_MONOMER. KEGG R03132.
- H(+) + thioredoxin + trioxidosulfanidosulfate(1-) + O-acetyl-L-homoserine zwitterion ⇌ homocysteine zwitterion + thioredoxin disulfide + acetate + HSO(3)(-) in the intracellular. O-acetyl-L-homoserine acetate-lyase (L-homocysteine forming) (EC 2.5.1.49), encoded by CHU_0274 or CHU_1812. KEGG R02026.
- homocysteine zwitterion + betaine ⇌ N,N-dimethylglycine zwitterion + L-methionine zwitterion in the intracellular. Trimethylaminoacetate:L-homosysteine S-methyltransferase (EC 2.1.1.5), encoded by CHU_1433 or CHU_1434 or CHU_3320. KEGG R02821.
- homocysteine zwitterion + (S)-4,5-dihydroxypentane-2,3-dione ⇌ S-(5-deoxy-D-ribos-5-yl)-L-homocysteine zwitterion in the intracellular. S-(5-deoxy-D-ribos-5-yl)-L-homocysteine homocysteine-lyase [(4S)-4,5-dihydroxypentan-2,3-dione-forming] (EC 4.4.1.21), no gene assigned. KEGG R01291.
- adenine + S-(5-deoxy-D-ribos-5-yl)-L-homocysteine zwitterion ⇌ S-adenosyl-L-homocysteine + H2O in the intracellular. S-Adenosyl-L-homocysteine homocysteinylribohydrolase (EC 3.2.2.9), encoded by CHU_2004 or MetaCyc_GJ83_2011_MONOMER. KEGG R00194.
- H(+) + succinate(2-) + L-cystathionine dizwitterion ⇌ L-cysteine zwitterion + O-succinyl-L-homoserinate(1-) in the intracellular. O-Succinyl-L-homoserine succinate-lyase (adding cysteine) (EC 2.5.1.48, 4.2.99.9), encoded by MetaCyc_GJ83_2636_MONOMER. KEGG R03260.
- S-methyl-5-thio-alpha-D-ribose 1-phosphate(2-) ⇌ S-methyl-5-thio-D-ribulose 1-phosphate(2-) in the intracellular. 5-Methylthio-5-deoxy-D-ribose-1-phosphate ketol-isomerase (EC 5.3.1.23), no gene assigned. KEGG R04420.

Genes: CHU_0073, CHU_3721, MetaCyc_GJ83_75_MONOMER, MetaCyc_GJ83_3714_MONOMER, CHU_0139, MetaCyc_GJ83_144_MONOMER, CHU_2639, CHU_2004, MetaCyc_GJ83_2011_MONOMER, CHU_1433, CHU_1434, CHU_3320, MetaCyc_GJ83_1430_MONOMER, MetaCyc_GJ83_1431_MONOMER, MetaCyc_GJ83_3317_MONOMER, CHU_3400, MetaCyc_GJ83_3396_MONOMER, CHU_0610, MetaCyc_GJ83_617_MONOMER, CHU_0684, MetaCyc_GJ83_692_MONOMER, CHU_0685, CHU_1816, MetaCyc_GJ83_693_MONOMER, MetaCyc_GJ83_1819_MONOMER, CHU_0784, CHU_0136, MetaCyc_GJ83_141_MONOMER, CHU_0274, CHU_1812, MetaCyc_GJ83_285_MONOMER, MetaCyc_GJ83_1815_MONOMER, MetaCyc_GJ83_2636_MONOMER